GintestinalisAssemblageBGS_B (maureencarey/paradigm): Purine and Pyrimidine Biosynthesis
Organism: an organism or community that the file does not name
3 reactions and 5 genes.
The model file names no subsystems; reactions are grouped by the subsystem or pathway that their identifiers have in BiGG, VMH, KEGG or MetaCyc, so a group may be only a fragment of its pathway.

1. CTP synthase (glutamine) (CTPS2), EC 6.3.4.2
   ATP + L-Glutamine + H2O + UTP -> ADP + CTP + L-Glutamate + 2 H+ + Phosphate  (cytoplasm)
   Genes: GSB_17587-t26_1-p1 or GSB_4507-t26_1-p1

2. Guanylate kinase  GMPdATP (GK2), EC 2.7.4.8
   DATP + GMP -> DADP + GDP  (cytoplasm)
   Genes: GSB_7203-t26_1-p1

3. YUMP synthetase (YUMPS)
   Alpha-D-Ribose 5-phosphate + Uracil -> H2O + Pseudouridine 5 phosphate C9H11N2O9P  (cytoplasm)
   Genes: GSB_16311-t26_1-p1 or GSB_89746-t26_1-p1